One subsystem of 44742.4 (emmamglass/ProbioticsAndWomensHealth), a genome-scale metabolic model of Desulfovibrio fairfieldensis: 43 reactions and 37 genes.
The model file names no subsystems; reactions are grouped by the subsystem or pathway that their identifiers have in BiGG, VMH, KEGG or MetaCyc, so a group may be only a fragment of its pathway.
Identifiers like dfi:AXF13_10705 are KEGG genes, often of other species, which seem to stand in for this genome's matching genes.

1. Cytidylate Kinase, EC 2.7.4.14, 2.7.4.25
   ATP + CMP + H+ <-> ADP + CDP  (cytosol)
   Genes: dfi:AXF13_10705

2. 2'-Deoxycytidine diphosphate:oxidized-thioredoxin 2'-oxidoreductase, EC 1.17.4.1
   CDP + trdrd <-> H2O + dCDP + trdox  (cytosol)
   Genes: saf:SULAZ_0115 or dfi:AXF13_10850

3. Cytidylate Kinase, EC 2.7.4.14, 2.7.4.25
   dCMP + ATP + H+ <-> dCDP + ADP  (cytosol)
   Genes: dfi:AXF13_10705

4. Dcdp Phosphotransferase, EC 2.7.4.6
   ATP + dCDP <-> dCTP + ADP  (cytosol)
   Genes: dfi:AXF13_03020

5. Thioredoxin Reductase (Nadph), EC 1.6.4.5, 1.8.1.9
   NADPH + H+ + trdox <-> NADP + trdrd  (cytosol)
   Genes: mhad:B586_16720 or chy:CHY_0560 or dfi:AXF13_06295 or src:M271_34840 or dfi:AXF13_12725

6. 2'-Deoxyuridine 5'-diphosphate:oxidized-thioredoxin, EC 1.17.4.1
   UDP + trdrd <-> H2O + dUDP + trdox  (cytosol)
   Genes: saf:SULAZ_0115 or dfi:AXF13_10850

7. ATP:dUMP phosphotransferase, EC 2.7.4.4, 2.7.4.9
   ATP + H+ + dUMP <-> dUDP + ADP  (cytosol)
   Genes: dfi:AXF13_14445

8. Dudp Phosphotransferase, EC 2.7.4.6
   ATP + dUDP <-> ADP + dUTP  (cytosol)
   Genes: dfi:AXF13_03020

9. Dutp Pyrophosphatase, EC 3.6.1.19, 3.6.1.23
   dUTP + H2O -> dUMP + PPi + 2 H+  (cytosol)
   Genes: dfi:AXF13_10995 or dfi:AXF13_11675

10. 5'-Nucleotidase (Dump), EC 3.1.3.5
   H2O + dUMP -> Deoxyuridine + Phosphate  (cytosol)
   Genes: vpn:A21D_00711 or pagr:E2H98_07005 or dfi:AXF13_05710 or dfi:AXF13_14435

11. deoxyuridine:orthophosphate 2-deoxy-D-ribosyltransferase, EC 2.4.2.1, 2.4.2.23, 2.4.2.3
   Phosphate + Deoxyuridine <-> Uracil + deoxyribose-1-phosphate  (cytosol)
   Genes: dfi:AXF13_00345 or ols:Olsu_1422

12. UMP diphosphorylase, EC 2.4.2.9
   Uracil + PRPP -> PPi + H+ + UMP  (cytosol)
   Genes: dfi:AXF13_04320 or dfi:AXF13_04090

13. Ump Kinase, EC 2.7.4.14, 2.7.4.22, 2.7.4.4
   UMP + ATP + H+ <-> UDP + ADP  (cytosol)
   Genes: dfi:AXF13_10705 or dfi:AXF13_11770

14. Rxnqt-4150, EC 3.1.3.5
   H2O + UMP -> Uridine + Phosphate  (cytosol)
   Genes: vpn:A21D_00711 or dfi:AXF13_05710 or dfi:AXF13_14435

15. 5,10-Methylenetetrahydrofolate,Nadph:Dump C-Methyltransferase, EC 2.1.1.148
   5-10-Methylenetetrahydrofolate + dUMP + FADH2 <-> FAD + Tetrahydrofolate + dTMP  (cytosol)
   Genes: dfi:AXF13_10665

16. 5'-nucleotidase (dTMP), EC 3.1.3.35, 3.1.3.5
   dTMP + H2O -> Thymidine + Phosphate  (cytosol)
   Genes: vpn:A21D_00711 or pagr:E2H98_07005 or dfi:AXF13_05710 or dfi:AXF13_14435

17. Thymidylate Kinase, EC 2.7.4.12, 2.7.4.13, 2.7.4.9
   ATP + H+ + dTMP <-> dTDP + ADP  (cytosol)
   Genes: dfi:AXF13_14445

18. Dtdp Phosphotransferase, EC 2.7.4.6
   ATP + dTDP <-> TTP + ADP  (cytosol)
   Genes: dfi:AXF13_03020

19. Dcmp Aminohydrolase, EC 3.5.4.12
   H2O + H+ + dCMP <-> NH3 + dUMP  (cytosol)
   Genes: dfi:AXF13_03845

20. ATP:CDP phosphotransferase, EC 2.7.4.6
   ATP + CDP <-> ADP + CTP  (cytosol)
   Genes: dfi:AXF13_03020

21. Ctp Diphosphohydrolase (Diphosphate-Forming), EC 3.6.1.-, 3.6.1.65, 3.6.1.8
   CTP + H2O -> PPi + CMP + 2 H+  (cytosol)
   Genes: dfi:AXF13_01820

22. 5-Methylcytosine aminohydrolase, EC 3.5.4.1
   5-Methylcytosine + H2O + H+ <-> Thymine + NH3  (cytosol)
   Genes: loki:Lokiarch_40350

23. Cytosine aminohydrolase, EC 3.5.4.1
   Cytosine + H2O + H+ -> Uracil + NH3  (cytosol)
   Genes: loki:Lokiarch_40350

24. 5'-Nucleotidase (Dcmp), EC 3.1.3.-, 3.1.3.5
   H2O + dCMP -> Deoxycytidine + Phosphate  (cytosol)
   Genes: vpn:A21D_00711 or pagr:E2H98_07005 or dfi:AXF13_05710 or dfi:AXF13_14435

25. 2',3'-Cyclic UMP 3'-nucleotidohydrolase, EC 3.1.4.16
   2',3'-Cyclic UMP + H2O <-> 3'-UMP + H+  (cytosol)
   Genes: vpn:A21D_00711

26. 3'-nucleotidase (3'-UMP), EC 3.1.3.6
   H2O + 3'-UMP -> Phosphate + Uridine  (cytosol)
   Genes: vpn:A21D_00711

27. Cytidine-5'-Monophosphate Phosphohydrolase, EC 3.1.3.5, 3.1.3.91
   H2O + CMP -> Cytidine + Phosphate  (cytosol)
   Genes: vpn:A21D_00711 or dfi:AXF13_05710 or dfi:AXF13_14435

28. 2',3'-Cyclic CMP 3'-nucleotidohydrolase, EC 3.1.4.16
   2',3'-Cyclic CMP + H2O <-> 3'-CMP + H+  (cytosol)
   Genes: vpn:A21D_00711

29. 3'-nucleotidase (3'-cMP), EC 3.1.3.6
   H2O + 3'-CMP -> Phosphate + Cytidine  (cytosol)
   Genes: vpn:A21D_00711

30. ODCase, EC 4.1.1.23
   Orotidylic acid + H+ -> CO2 + UMP  (cytosol)
   Genes: dfi:AXF13_03945

31. OPRT, EC 2.4.2.10
   PPi + H+ + Orotidylic acid <-> PRPP + Orotate  (cytosol)
   Genes: dfi:AXF13_14160

32. (S)-Dihydroorotate:Nad+ Oxidoreductase, EC 1.3.1.14, 1.3.3.2
   NAD + S-Dihydroorotate <-> NADH + H+ + Orotate  (cytosol)
   Genes: tsu:Tresu_2513 or dfi:AXF13_14665

33. Udpglucose Pyrophosphohydrolase, EC 3.6.1.45, 3.6.1.8, 3.6.1.9
   H2O + UDP-glucose -> 2 H+ + Glucose-1-phosphate + UMP  (cytosol)
   Genes: dfi:AXF13_01820

34. Beta-ureidopropionase, EC 3.5.1.6
   3-Ureidopropanoate + H2O + 2 H+ -> beta-Alanine + CO2 + NH3  (cytosol)
   Genes: rbn:RBXJA2T_00395

35. 3-Ureidoisobutyrate amidohydrolase, EC 3.5.1.6
   3-Ureidoisobutyrate + H2O + 2 H+ -> L-3-Amino-isobutyrate + CO2 + NH3  (cytosol)
   Genes: rbn:RBXJA2T_00395

36. CARBPSYN-RXN, EC 6.3.5.5
   H2O + 2 ATP + L-Glutamine + H2CO3 -> 2 ADP + Phosphate + L-Glutamate + 2 H+ + Carbamoylphosphate  (cytosol)
   Genes: haxi:HAALTHF_04080n or dfi:AXF13_07400 or lyd:D7I47_06595 or dfi:AXF13_07395

37. ASPCARBTRANS-RXN, EC 2.1.3.2
   L-Aspartate + Carbamoylphosphate -> N-Carbamoyl-L-aspartate + Phosphate + H+  (cytosol)
   Genes: dfi:AXF13_15575

38. Dihydroorotase, EC 3.5.2.3
   H+ + N-Carbamoyl-L-aspartate <-> S-Dihydroorotate + H2O  (cytosol)
   Genes: dfi:AXF13_15580

39. ATP:UDP phosphotransferase, EC 2.7.4.6
   ATP + UDP <-> ADP + UTP  (cytosol)
   Genes: dfi:AXF13_03020

40. CTP synthase, EC 6.3.4.2
   L-Glutamine + H2O + ATP + UTP -> CTP + ADP + Phosphate + L-Glutamate + 2 H+  (cytosol)
   Genes: dfi:AXF13_06005

41. Utp:Ammonia Ligase (Adp-Forming), EC 6.3.4.2
   ATP + NH3 + UTP -> ADP + Phosphate + CTP + 2 H+  (cytosol)
   Genes: dfi:AXF13_06005

42. Uridine triphosphate pyrophosphohydrolase, EC 3.6.1.19, 3.6.1.8
   H2O + UTP -> PPi + 2 H+ + UMP  (cytosol)
   Genes: dfi:AXF13_01820

43. Atp:2'-Deoxy-5-Hydroxymethylcytidine-5'-Diphosphate Phosphotransferase, EC 2.7.4.6
   2'-Deoxy-5-hydroxymethylcytidine-5'-diphosphate + ATP <-> 2'-Deoxy-5-hydroxymethylcytidine-5'-triphosphate + ADP  (cytosol)
   Genes: dfi:AXF13_03020

Subsystem: Pyrimidine metabolism